One subsystem of LF_bin_27_pep (JianfengLiu1/Biohydrogen_GEMs_iMeta), a genome-scale metabolic model of an organism or community that the file does not name: 18 reactions and 6 genes.
The model file names no subsystems; reactions are grouped by the subsystem or pathway that their identifiers have in BiGG, VMH, KEGG or MetaCyc, so a group may be only a fragment of its pathway.

- 1,2-Diacyl-sn-glycerol (dihexadecanoyl, n-C16:0) + ATP -> ADP + H+ + 1,2-dihexadecanoyl-sn-glycerol 3-phosphate in the cytosol. Diacylglycerol kinase (n-C16:0) (EC 2.7.1.107), encoded by LF_bin_27_GM001357.
- 1,2-Diacyl-sn-glycerol (dioctadec-11-enoyl, n-C18:1) + ATP -> ADP + H+ + 1,2-dioctadec-11-enoyl-sn-glycerol 3-phosphate in the cytosol. Diacylglycerol kinase (n-C18:1), no gene assigned.
- CTP + H+ + 1,2-dioctadec-11-enoyl-sn-glycerol 3-phosphate -> CDP-1,2-dioctadec-11-enoylglycerol + Diphosphate in the cytosol. CDP-diacylglycerol synthetase (n-C18:1) (EC 2.7.7.41), encoded by LF_bin_27_GM001493.
- CDP-1,2-dioctadec-11-enoylglycerol + Glycerol 3-phosphate -> CMP + H+ + Phosphatidylglycerophosphate (dioctadec-11-enoyl, n-C18:1) in the cytosol. Phosphatidylglycerol synthase (n-C18:1) (EC 2.7.8.5), no gene assigned.
- H2O + Phosphatidylglycerophosphate (dioctadec-11-enoyl, n-C18:1) -> Phosphatidylglycerol (dioctadec-11-enoyl, n-C18:1) + Phosphate in the cytosol. Phosphatidylglycerol phosphate phosphatase (n-C18:1) (EC 3.1.3.27), no gene assigned.
- Dihydroxyacetone phosphate + H+ + NADH <-> Glycerol 3-phosphate + NAD+ in the cytosol. Glycerol 3 phosphate dehydrogenase  NAD (EC 1.1.1.8, 1.1.1.94), encoded by LF_bin_27_GM000656.
- Sn-Glycero-3-phosphocholine + H2O -> Choline + Glycerol 3-phosphate + H+ in the cytosol. Glycerophosphodiester phosphodiesterase (Glycerophosphocholine) (EC 3.1.4.2, 3.1.4.46), encoded by LF_bin_27_GM000762 or LF_bin_27_GM001243 or LF_bin_27_GM001722.
- Sn-Glycero-3-phosphocholine + H2O -> Choline + Glycerol 3-phosphate + H+ in the periplasm. Glycerophosphodiester phosphodiesterase (Glycerophosphocholine) (EC 3.1.4.2, 3.1.4.46), no gene assigned.
- Sn-Glycero-3-phosphoethanolamine + H2O -> Ethanolamine + Glycerol 3-phosphate + H+ in the cytosol. Glycerophosphodiester phosphodiesterase (Glycerophosphoethanolamine) (EC 3.1.4.2, 3.1.4.46), encoded by LF_bin_27_GM000762 or LF_bin_27_GM001243 or LF_bin_27_GM001722.
- Glycerophosphoserine + H2O -> Glycerol 3-phosphate + H+ + L-Serine in the cytosol. Glycerophosphodiester phosphodiesterase (Glycerophosphoserine) (EC 3.1.4.46), encoded by LF_bin_27_GM001722.
- Glycerophosphoglycerol + H2O -> Glycerol 3-phosphate + Glycerol + H+ in the cytosol. Glycerophosphodiester phosphodiesterase (Glycerophosphoglycerol) (EC 3.1.4.46), encoded by LF_bin_27_GM001722.
- Sn-Glycero-3-phospho-1-inositol + H2O -> Glycerol 3-phosphate + H+ + Myo-Inositol in the cytosol. Glycerophosphodiester phosphodiesterase (Glycerophosphoinositol) (EC 3.1.4.44), encoded by LF_bin_27_GM001722.
- H2O + 1,2-dihexadecanoyl-sn-glycerol 3-phosphate -> 1,2-Diacyl-sn-glycerol (dihexadecanoyl, n-C16:0) + Phosphate in the periplasm. Phosphatidate phosphatase (periplasmic, n-C16:0) (EC 3.1.3.4), no gene assigned.
- H2O + Phosphatidylglycerophosphate (dioctadec-11-enoyl, n-C18:1) -> Phosphatidylglycerol (dioctadec-11-enoyl, n-C18:1) + Phosphate in the periplasm. Phosphatidylglycerol phosphate phosphatase (periplasm, n-C18:1) (EC 3.1.3.27), no gene assigned.
- 2 Phosphatidylglycerol (dioctadec-11-enoyl, n-C18:1) <-> Cardiolipin (tetraoctadec-11-enoyl, n-C18:1) + Glycerol in the periplasm. Cardiolipin synthase (periplasmic, n-C18:1), no gene assigned.
- Cardiolipin (tetraoctadec-11-enoyl, n-C18:1) + H2O -> H+ + 1,2-dioctadec-11-enoyl-sn-glycerol 3-phosphate + Phosphatidylglycerol (dioctadec-11-enoyl, n-C18:1) in the periplasm. Cardiolipin hydrolase (periplasm, n-C18:1), no gene assigned.
- H2O + 1,2-dioctadec-11-enoyl-sn-glycerol 3-phosphate -> 1,2-Diacyl-sn-glycerol (dioctadec-11-enoyl, n-C18:1) + Phosphate in the periplasm. Phosphatidate phosphatase (periplasmic, n-C18:1), no gene assigned.
- 5 H+ + 3 NADH + Sulfite -> 3 H2O + Hydrogen sulfide + 3 NAD+ in the cytosol. Sulfite reductase, no gene assigned.

Genes: LF_bin_27_GM001357, LF_bin_27_GM001493, LF_bin_27_GM000656, LF_bin_27_GM000762, LF_bin_27_GM001243, LF_bin_27_GM001722

Subsystem: Glycerophospholipid metabolism